AGORA2 Escherichia coli E22: Ascorbate and aldarate metabolism
Organism: Escherichia coli E22
8 reactions and 13 genes.

- 2-Dehydro-3-deoxy-L-pentonate -> 2,5-Dioxopentanoate + H2O in the cytosol. 2-Dehydro-3-deoxy-L-arabinonate hydro-lyase (EC 4.2.1.43), encoded by WP_000048190.1 or ECE22_RS06250.
- L-ascorbate-6-phosphate + H2O -> 3-keto-L-gulonate-6-phosphate + H+ in the cytosol. L-ascorbate 6-phosphate lactonase (EC 3.1.1.-), encoded by ECE22_RS23325.
- D-Galactarate -> 5-Dehydro-4-deoxy-D-glucarate + H2O in the cytosol. galactarate dehydratase (EC 4.2.1.42), encoded by ECE22_RS02665 or (ECE22_RS06190 or WP_001226588.1 or WP_000699446.1 or ECE22_RS24000).
- 5-Dehydro-4-deoxy-D-glucarate -> 2-Hydroxy-3-oxopropanoate + Pyruvate in the cytosol. 5-dehydro-4-deoxyglucarate aldolase (EC 4.1.2.20), encoded by ECE22_RS02650.
- 2-Hydroxy-3-oxopropanoate + Pyruvate <-> 2-Dehydro-3-deoxy-D-glucarate in the cytosol. 2-dehydro-3-deoxyglucarate aldolase (EC 4.1.2.20), encoded by ECE22_RS02650.
- D-glucarate(2-) -> 5-Dehydro-4-deoxy-D-glucarate + H2O in the cytosol. glucarate dehydratase (EC 4.2.1.40), encoded by WP_000098237.1 or ECE22_RS18500 or WP_000211758.1.
- D-glucarate(2-) -> 2-Dehydro-3-deoxy-D-glucarate + H2O in the cytosol. D-glucarate hydro-lyase (EC 4.2.1.40), encoded by ECE22_RS18500 or WP_000211758.1 or WP_000098237.1.
- L-gulono-1,4-lactone + H2O <-> L-gulonate + H+ in the cytosol. L-Gulono-1,4-lactone lactonohydrolase, encoded by WP_000635545.1.

Genes: WP_000048190.1, ECE22_RS06250, ECE22_RS02650, ECE22_RS23325, ECE22_RS02665, ECE22_RS06190, WP_001226588.1, WP_000699446.1, ECE22_RS24000, WP_000098237.1, ECE22_RS18500, WP_000211758.1, WP_000635545.1